One subsystem of Rhodobacter_sphaeroides_metabolic_model_iRsp1140 (Fxe/biomodels), a genome-scale metabolic model of Cereibacter sphaeroides: 11 reactions and 66 genes.

1. putative NADH dehydrogenase I and II
   Ubiquinone [cytosol] + NADH [cytosol] + 5 H [cytosol] ⇌ Ubiquinol [cytosol] + NAD [cytosol] + 4 H [periplasm]
   Genes: (RSP_0100 and RSP_0101 and RSP_0102 and RSP_0103 and RSP_0104 and RSP_0105 and RSP_0106 and RSP_0107 and RSP_0108 and RSP_0109 and RSP_0110 and RSP_0111 and RSP_0112) or (RSP_2512 and RSP_2513 and RSP_2514 and RSP_2515 and RSP_2516 and RSP_2518 and RSP_2521 and RSP_2522 and RSP_2523 and RSP_2525 and RSP_2526 and RSP_2527 and RSP_2529 and RSP_2530)

2. Qox quinol
   Ubiquinol [cytosol] + 0.5 Oxygen [cytosol] + 2 H [cytosol] → Ubiquinone [cytosol] + H2O [cytosol] + 2 H [periplasm]
   Genes: RSP_3097 and RSP_3098

3. F0F1 ATP synthase subunit epsilon
   ADP [cytosol] + 4 H [periplasm] + Orthophosphate [cytosol] ⇌ ATP [cytosol] + 3 H [cytosol] + H2O [cytosol]
   Genes: (RSP_2300 and RSP_2299 and RSP_2298 and RSP_2297 and RSP_2296 and RSP_1038 and RSP_1037 and RSP_1039 and (RSP_1035 or RSP_1036 or RSP_7012)) or (RSP_3933 and RSP_3931 and RSP_3930 and RSP_3929 and RSP_3936 and RSP_3935 and RSP_1037 and (RSP_1035 or RSP_1036 or RSP_7012))

4. putative manganese-dependent inorganic pyrophosphatase
   Diphosphate + H2O → 2 Orthophosphate + H  (cytosol)
   Genes: RSP_2307

5. polyphosphate kinase
   ATP + Orthophosphate → ADP + Diphosphate  (cytosol)
   Genes: RSP_0781

6. electron transfer flavoprotein-ubiquinone oxidoreductase
   Ubiquinone + FADH2 ⇌ Ubiquinol + FAD  (cytosol)
   Genes: RSP_1777

7. NADPH-dependent FMN reductase
   NADP + ReducedFMN ⇌ NADPH + 2 H + FMN  (cytosol)
   Genes: RSP_3069

8. NAD(P)H -dependent quinone oxidoreductase
   NADPH + H + Ubiquinone → NADP + Ubiquinol  (cytosol)
   Genes: RSP_3381

9. DMSO/TMAO-reductase
   Dimethylsulfoxide [periplasm] + Ubiquinol [cytosol] → Dimethylsulfide [periplasm] + Ubiquinone [cytosol] + H2O [cytosol]
   Genes: RSP_3046 and RSP_3047 and RSP_3048

10. ubiquinol-cytochrome c reductase, iron-sulfur protein
   Ubiquinol [cytosol] + 2 Ferricytochromec [cytosol] + 2 H [cytosol] ⇌ Ubiquinone [cytosol] + 2 Ferrocytochromec [cytosol] + 4 H [periplasm]
   Genes: RSP_1396 and RSP_1395 and RSP_1394

11. cytochrome c oxidase, aa3 type/ cbb3-type cytochrome c oxidase
   4 Ferrocytochromec [cytosol] + Oxygen [cytosol] + 8 H [cytosol] → 4 Ferricytochromec [cytosol] + 2 H2O [cytosol] + 4 H [periplasm]
   Genes: (RSP_1877 and RSP_1826 and RSP_1829) or (RSP_0117 and RSP_0118 and RSP_1829) or (RSP_0696 and RSP_0695 and RSP_0694 and RSP_0693)

Subsystem: Oxidative phosphorylation